Pathway: Metabolic pathways - Saccharolobus islandicus L.S.2.15 (part 5 of 5)
KEGG pathway sis01100
Organism: Saccharolobus islandicus L.S.2.15 (Prokaryotes > Archaea > Thermoproteota > Saccharolobus)
Projected from a reference pathway through KEGG orthologs, so not all of it need apply to this organism.

[Further reactions]
L-Serine <=> 5,10-Methylenetetrahydromethanopterin. L-Serine + 5,6,7,8-Tetrahydromethanopterin <=> 5,10-Methylenetetrahydromethanopterin + Glycine + H2O (R09099, EC 2.1.2.1). Catalysed by glycine hydroxymethyltransferase: LS215_1691.
Heme <=> Heme O. Heme + H2O + trans,trans-Farnesyl diphosphate <=> Heme O + Diphosphate (R07411, EC 2.5.1.141). Catalysed by heme o synthase: LS215_1588.
Hydroxyproline <=> L-1-Pyrroline-3-hydroxy-5-carboxylate. Hydroxyproline + NAD+ <=> L-1-Pyrroline-3-hydroxy-5-carboxylate + NADH + H+ (R03291, EC 1.5.1.2). Catalysed by pyrroline-5-carboxylate reductase: LS215_1739.
Hydroxyproline <=> L-1-Pyrroline-3-hydroxy-5-carboxylate. Hydroxyproline + NADP+ <=> L-1-Pyrroline-3-hydroxy-5-carboxylate + NADPH + H+ (R03293, EC 1.5.1.2). Catalysed by pyrroline-5-carboxylate reductase: LS215_1739.
UMP <=> Uracil. UMP + Diphosphate <=> Uracil + 5-Phospho-alpha-D-ribose 1-diphosphate (R00966, EC 2.4.2.9). Catalysed by uracil phosphoribosyltransferase: LS215_2014.
Riboflavin <=> FMN. CTP + Riboflavin <=> CDP + FMN (R08574, EC 2.7.1.161). Catalysed by riboflavin kinase, archaea type: LS215_1358.
Thiamin diphosphate <=> Thiamin monophosphate. Thiamin diphosphate + H2O <=> Thiamin monophosphate + Orthophosphate (R00615, EC 3.6.1.15). Catalysed by nucleoside-triphosphatase: LS215_2953.
Thiamin diphosphate <=> Thiamin triphosphate. Thiamin diphosphate + ADP <=> Thiamin triphosphate + AMP (R11319, EC 2.7.4.3). Catalysed by adenylate kinase: LS215_1539.
Inositol 1-phosphate <=> myo-Inositol. Inositol 1-phosphate + H2O <=> myo-Inositol + Orthophosphate (R01185, EC 3.1.3.25). Catalysed by myo-inositol-1(or 4)-monophosphatase: LS215_0241.
Links Menaquinol and Menaquinone. 2 Menaquinol + Oxygen + n H+ <=> 2 Menaquinone + 2 H2O + n H+ (R09492, EC 7.1.1.5). Catalysed by cytochrome aa3-600 menaquinol oxidase subunit II: LS215_2555.
Menaquinone <=> Menaquinol. Menaquinone + H+ + NADH <=> Menaquinol + NAD+ (R02964, EC 1.6.5.2). Catalysed by NAD(P)H dehydrogenase (quinone): LS215_2380.
2-Polyprenyl-6-methoxy-1,4-benzoquinone <=> 2-Polyprenyl-3-methyl-6-methoxy-1,4-benzoquinone. 2-Polyprenyl-6-methoxy-1,4-benzoquinone + S-Adenosyl-L-methionine <=> 2-Polyprenyl-3-methyl-6-methoxy-1,4-benzoquinone + S-Adenosyl-L-homocysteine (R08774). Catalysed by demethylmenaquinone methyltransferase / 2-methoxy-6-polyprenyl-1,4-benzoquinol methylase: LS215_0880, LS215_0979.
Sucrose <=> D-Glucose + D-Fructose. Sucrose + H2O <=> D-Fructose + D-Glucose (R00801, EC 3.2.1.20). Catalysed by alpha-glucosidase: LS215_2479.
D-Glucose + ADP-glucose <=> alpha,alpha-Trehalose. ADP-glucose + D-Glucose <=> alpha,alpha-Trehalose + ADP (R08946, EC 2.4.1.245). Catalysed by trehalose synthase: LS215_2870.
alpha,alpha-Trehalose <=> D-Glucose. alpha,alpha-Trehalose + H2O <=> 2 D-Glucose (R00010, EC 3.2.1.28). Catalysed by alpha,alpha-trehalase: LS215_2730, LS215_2741.
UDP-glucose <=> alpha,alpha-Trehalose. UDP-glucose + D-Glucose <=> alpha,alpha-Trehalose + UDP (R11306, EC 2.4.1.245). Catalysed by trehalose synthase: LS215_2870.
O-Succinyl-L-homoserine <=> 2-Oxobutanoate. O-Succinyl-L-homoserine + H2O <=> 2-Oxobutanoate + Succinate + Ammonia (R00999, EC 2.5.1.48). Catalysed by cystathionine gamma-synthase: LS215_0196.
O-Succinyl-L-homoserine <=> L-Homocysteine. O-Succinyl-L-homoserine + Hydrogen sulfide <=> L-Homocysteine + Succinate (R01288, EC 2.5.1.48). Catalysed by cystathionine gamma-synthase: LS215_0196.
Adenosyl cobyrinate hexaamide <=> Adenosyl cobinamide. Adenosyl cobyrinate hexaamide + (R)-1-Aminopropan-2-ol <=> Adenosyl cobinamide + H2O (R05226, EC 3.5.1.90). Catalysed by adenosylcobinamide hydrolase: LS215_1134.
(Indol-3-yl)acetamide <=> Indole-3-acetate. (Indol-3-yl)acetamide + H2O <=> Indole-3-acetate + Ammonia (R03096, EC 3.5.1.4). Catalysed by amidase: LS215_0377.
Phenylacetyl-CoA <=> Phenylacetic acid. Phenylacetyl-CoA + H2O <=> Phenylacetic acid + CoA (R09840, EC 3.1.2.-). Catalysed by acyl-CoA thioesterase: LS215_2852.
3-Oxoadipate <=> 2-Maleylacetate. 3-Oxoadipate + NAD+ <=> 2-Maleylacetate + NADH + H+ (R02988, EC 1.3.1.32). Catalysed by maleylacetate reductase: LS215_0311.
3-Oxoadipate <=> 2-Maleylacetate. 3-Oxoadipate + NADP+ <=> 2-Maleylacetate + NADPH + H+ (R02989, EC 1.3.1.32). Catalysed by maleylacetate reductase: LS215_0311.
Nicotinate D-ribonucleotide <=> Nicotinate. Nicotinate D-ribonucleotide + Diphosphate + ADP + Orthophosphate <=> Nicotinate + 5-Phospho-alpha-D-ribose 1-diphosphate + ATP + H2O + H+ (R01724, EC 6.3.4.21). Catalysed by nicotinate phosphoribosyltransferase: LS215_1890.
NAD+ <=> NADP+. ATP + NAD+ <=> ADP + NADP+ (R00104, EC 2.7.1.23). Catalysed by NAD+ kinase: LS215_0035.
NAD+ <=> Nicotinamide. NAD+ + Histone N6-acetyl-L-lysine + H2O <=> Nicotinamide + Histone-L-lysine + O-Acetyl-ADP-ribose + H+ (R10633, EC 2.3.1.286). Catalysed by NAD-dependent protein deacetylase/lipoamidase: LS215_0297.
NAD+ <=> Nicotinamide. NAD+ + Protein N6-acetyl-L-lysine + H2O <=> Nicotinamide + Protein lysine + O-Acetyl-ADP-ribose + H+ (R10634, EC 2.3.1.286). Catalysed by NAD-dependent protein deacetylase/lipoamidase: LS215_0297.
dGDP <=> dGTP. dGTP + Pyruvate <=> dGDP + Phosphoenolpyruvate (R01858, EC 2.7.1.40). Catalysed by pyruvate kinase: LS215_1329.
dCDP <=> dCMP. ATP + dCMP <=> ADP + dCDP (R01665, EC 2.7.4.25). Catalysed by CMP/dCMP kinase: LS215_1542.
4-Methyl-2-oxopentanoate <=> 3-Methylbutanoyl-CoA. 4-Methyl-2-oxopentanoate + CoA + 2 Oxidized ferredoxin <=> 3-Methylbutanoyl-CoA + CO2 + 2 Reduced ferredoxin + H+ (R08566, EC 1.2.7.7). Catalysed by 2-oxoisovalerate ferredoxin oxidoreductase alpha subunit: LS215_0396.
Formate <=> CO2. Formate + NAD+ <=> H+ + CO2 + NADH (R00519, EC 1.17.1.9). Catalysed by formate dehydrogenase major subunit: LS215_1290, LS215_2641.
L-Citrulline <=> L-Arginine. L-Arginine + H2O <=> L-Citrulline + Ammonia (R00552, EC 3.5.3.6). Catalysed by arginine deiminase: LS215_1182.
4-Guanidinobutanamide <=> 4-Guanidinobutanoate. 4-Guanidinobutanamide + H2O <=> 4-Guanidinobutanoate + Ammonia (R03180, EC 3.5.1.4). Catalysed by amidase: LS215_0377.
4-Guanidinobutanoate <=> 4-Aminobutanoate. 4-Guanidinobutanoate + H2O <=> 4-Aminobutanoate + Urea (R01990, EC 3.5.3.7). Catalysed by guanidinobutyrase: LS215_2751.
Indole <=> L-Tryptophan. L-Serine + Indole <=> L-Tryptophan + H2O (R00674, EC 4.2.1.20). Catalysed by tryptophan synthase alpha chain: LS215_1418; tryptophan synthase beta chain: LS215_1184, LS215_1419.
D-Glucono-1,5-lactone <=> beta-D-Glucose. beta-D-Glucose + NAD+ <=> D-Glucono-1,5-lactone + NADH + H+ (R01520, EC 1.1.1.47). Catalysed by glucose 1-dehydrogenase: LS215_2811.
D-Glucono-1,5-lactone <=> beta-D-Glucose. beta-D-Glucose + NADP+ <=> D-Glucono-1,5-lactone + NADPH + H+ (R01521, EC 1.1.1.47). Catalysed by glucose 1-dehydrogenase: LS215_2811.
D-Glucono-1,5-lactone <=> D-Glucose. D-Glucose + NADP+ <=> D-Glucono-1,5-lactone + NADPH + H+ (R07147, EC 1.1.1.359). Catalysed by aldose 1-dehydrogenase [NAD(P)+]: LS215_2319, LS215_2487, LS215_2525.
Thiamine <=> 5-(2-Hydroxyethyl)-4-methylthiazole + 4-Amino-5-hydroxymethyl-2-methylpyrimidine. Thiamine + H2O <=> 4-Amino-5-hydroxymethyl-2-methylpyrimidine + 5-(2-Hydroxyethyl)-4-methylthiazole + H+ (R02133, EC 3.5.99.2). Catalysed by thiaminase (transcriptional activator TenA): LS215_0023, LS215_2880.
4-Amino-5-aminomethyl-2-methylpyrimidine <=> 4-Amino-5-hydroxymethyl-2-methylpyrimidine. 4-Amino-5-aminomethyl-2-methylpyrimidine + H2O <=> 4-Amino-5-hydroxymethyl-2-methylpyrimidine + Ammonia (R09993, EC 3.5.99.2). Catalysed by thiaminase (transcriptional activator TenA): LS215_0023, LS215_2880.
Toluene <=> 4-Cresol. Toluene + NADH + H+ + Oxygen <=> 4-Cresol + NAD+ + H2O (R05666, EC 1.14.13.236). Catalysed by toluene monooxygenase system protein A: LS215_0420, LS215_0421; toluene monooxygenase system ferredoxin subunit: LS215_0423; toluene monooxygenase system protein D: LS215_0424; toluene monooxygenase system protein E: LS215_0425.
3-Oxopimeloyl-CoA <=> Glutaryl-CoA. 3-Oxopimeloyl-CoA + CoA <=> Glutaryl-CoA + Acetyl-CoA (R05586, EC 2.3.1.16). Catalysed by acetyl-CoA acyltransferase: LS215_0316.
Biotin <=> Biotinyl-5'-AMP. ATP + Biotin <=> Diphosphate + Biotinyl-5'-AMP (R01074, EC 6.3.4.15). Catalysed by BirA family transcriptional regulator, biotin operon repressor / biotin---[acetyl-CoA-carboxylase] ligase: LS215_1582.
Biotinyl-5'-AMP <=> Holo-[carboxylase]. Biotinyl-5'-AMP + Apo-[carboxylase] <=> AMP + Holo-[carboxylase] (R05145, EC 6.3.4.15). Catalysed by BirA family transcriptional regulator, biotin operon repressor / biotin---[acetyl-CoA-carboxylase] ligase: LS215_1582.
Starch <=> alpha-D-Glucose. Starch + H2O <=> D-Glucose + Starch (R01790, EC 3.2.1.3). Catalysed by glucoamylase: LS215_0291.
Starch <=> Dextrin. Starch <=> Dextrin + Maltose (R02112, EC 3.2.1.1). Catalysed by alpha-amylase: LS215_1323.
Maltodextrin <=> Maltose. Maltodextrin + H2O <=> Maltose (R11262, EC 3.2.1.1). Catalysed by alpha-amylase: LS215_1323.
Maltose <=> D-Glucose. Maltose + H2O <=> 2 D-Glucose (R00028, EC 3.2.1.20). Catalysed by alpha-glucosidase: LS215_2479.
S-Adenosyl-L-homocysteine <=> S-Inosyl-L-homocysteine. S-Adenosyl-L-homocysteine + H2O <=> S-Inosyl-L-homocysteine + Ammonia (R00193, EC 3.5.4.28). Catalysed by 5-methylthioadenosine/S-adenosylhomocysteine deaminase: LS215_1567.
4a-Hydroxytetrahydrobiopterin <=> Dihydrobiopterin. 4a-Hydroxytetrahydrobiopterin <=> Dihydrobiopterin + H2O (R04734, EC 4.2.1.96). Catalysed by 4a-hydroxytetrahydrobiopterin dehydratase: LS215_0005.
Naringenin 7-O-beta-D-glucoside <=> Naringin. Naringin + H2O <=> Naringenin 7-O-beta-D-glucoside + beta-L-Rhamnose (R13064, EC 3.2.1.40). Catalysed by alpha-L-rhamnosidase: LS215_2506.
Tyramine <=> 4-Hydroxyphenylacetaldehyde. Tyramine + H2O + Oxygen <=> 4-Hydroxyphenylacetaldehyde + Ammonia + Hydrogen peroxide (R02382, EC 1.4.3.21). Catalysed by primary-amine oxidase: LS215_2856.
(2R)-3-Sulfolactate <=> Pyruvate. (2R)-3-Sulfolactate <=> Pyruvate + HSO3- (R07633, EC 4.4.1.24). Catalysed by (2R)-sulfolactate sulfo-lyase subunit alpha: LS215_0490; (2R)-sulfolactate sulfo-lyase subunit beta: LS215_0489.
1,3-Diaminopropane <=> 3-Aminopropanal. 1,3-Diaminopropane + Oxygen + H2O <=> 3-Aminopropanal + Ammonia + Hydrogen peroxide (R03139, EC 1.4.3.21). Catalysed by primary-amine oxidase: LS215_2856.
Reduced FMN <=> Dimethylbenzimidazole. Reduced FMN + Oxygen <=> Dimethylbenzimidazole + D-Erythrose 4-phosphate + H2O (R09083, EC 1.13.11.79). Catalysed by 5,6-dimethylbenzimidazole synthase: LS215_2909.
Reduced FMN <=> Prenylated FMNH2. Dimethylallyl phosphate + Reduced FMN <=> Prenylated FMNH2 + Orthophosphate (R11225, EC 2.5.1.129). Catalysed by flavin prenyltransferase: LS215_1796.
Molybdoenzyme molybdenum cofactor <=> Guanylyl molybdenum cofactor. Molybdoenzyme molybdenum cofactor + GTP <=> Guanylyl molybdenum cofactor + Diphosphate (R11581, EC 2.7.7.77). Catalysed by molybdenum cofactor guanylyltransferase: LS215_1569.
Molybdoenzyme molybdenum cofactor <=> Cytidylyl molybdenum cofactor. Molybdoenzyme molybdenum cofactor + CTP <=> Cytidylyl molybdenum cofactor + Diphosphate (R11582, EC 2.7.7.76). Catalysed by molybdenum cofactor cytidylyltransferase: LS215_0253.
Dopamine <=> 3,4-Dihydroxyphenylacetaldehyde. Dopamine + H2O + Oxygen <=> 3,4-Dihydroxyphenylacetaldehyde + Ammonia + Hydrogen peroxide (R04300, EC 1.4.3.21). Catalysed by primary-amine oxidase: LS215_2856.
Propanoate <=> Propanoyl-CoA. ATP + Propanoate + CoA <=> ADP + Orthophosphate + Propanoyl-CoA (R00920, EC 6.2.1.13). Catalysed by acetate---CoA ligase (ADP-forming): LS215_0884.
Propanoate <=> Propanoyl-CoA. ATP + Propanoate + CoA <=> AMP + Diphosphate + Propanoyl-CoA (R00925, EC 6.2.1.1). Catalysed by acetyl-CoA synthetase: LS215_0033, LS215_0753, LS215_0798, LS215_0802, LS215_0923, LS215_0941, LS215_0991, LS215_1000, LS215_2617.
myo-Inositol 4-phosphate <=> myo-Inositol. myo-Inositol 4-phosphate + H2O <=> myo-Inositol + Orthophosphate (R01186, EC 3.1.3.25). Catalysed by myo-inositol-1(or 4)-monophosphatase: LS215_0241.
N-Methylputrescine <=> 1-Methylpyrrolinium. N-Methylputrescine + Oxygen + H+ <=> 1-Methylpyrrolinium + Hydrogen peroxide + Ammonia (R04027, EC 1.4.3.21). Catalysed by primary-amine oxidase: LS215_2856.
3,4-Dihydroxymandelaldehyde <=> 3,4-Dihydroxyphenylethyleneglycol. 3,4-Dihydroxyphenylethyleneglycol + NAD+ <=> 3,4-Dihydroxymandelaldehyde + NADH + H+ (R04880, EC 1.1.1.1). Catalysed by alcohol dehydrogenase, propanol-preferring: LS215_0320, LS215_0432, LS215_0750.
Creatinine <=> Creatine. Creatinine + H2O <=> Creatine (R01884, EC 3.5.2.10). Catalysed by creatinine amidohydrolase: LS215_2632.
Creatinine <=> N-Methylhydantoin. Creatinine + H2O <=> N-Methylhydantoin + Ammonia (R02922, EC 3.5.4.21). Catalysed by cytosine/creatinine deaminase: LS215_2712.
N-Methylhydantoin <=> N-Carbamoylsarcosine. ATP + N-Methylhydantoin + 2 H2O <=> ADP + Orthophosphate + N-Carbamoylsarcosine (R03187, EC 3.5.2.14). Catalysed by N-methylhydantoinase A: LS215_0888, LS215_1100, LS215_2583; N-methylhydantoinase B: LS215_0889, LS215_1101, LS215_2584.
L-Glutamate 5-semialdehyde <=> L-Glutamate. L-Glutamate 5-semialdehyde + NAD+ + H2O <=> L-Glutamate + NADH + H+ (R00245, EC 1.2.1.88). Catalysed by 1-pyrroline-5-carboxylate dehydrogenase: LS215_0436.
Lactose <=> alpha-D-Glucose + D-Galactose. Lactose + H2O <=> alpha-D-Glucose + D-Galactose (R01678, EC 3.2.1.23). Catalysed by beta-galactosidase: LS215_2510.
sn-Glycerol 3-phosphate <=> Glycerol. ATP + Glycerol <=> ADP + sn-Glycerol 3-phosphate (R00847, EC 2.7.1.30). Catalysed by glycerol kinase: LS215_1141.
sn-Glycerol 3-phosphate <=> Glycerone phosphate. sn-Glycerol 3-phosphate + FAD <=> Glycerone phosphate + FADH2 (R00848, EC 1.1.5.3). Catalysed by glycerol-3-phosphate dehydrogenase: LS215_0342; glycerol-3-phosphate dehydrogenase subunit C: LS215_2831.
1,2-Diacyl-sn-glycerol <=> 3-D-Glucosyl-1,2-diacylglycerol. UDP-glucose + 1,2-Diacyl-sn-glycerol <=> UDP + 3-D-Glucosyl-1,2-diacylglycerol (R02689, EC 2.4.1.336). Catalysed by 1,2-diacylglycerol 3-beta-glucosyltransferase: LS215_0213.
[Glycine cleavage system H]-N6-octanoyl-L-lysine <=> Dihydrolipoylprotein (R12691). Catalysed by lipoyl synthase: LS215_1210; lipoyl synthase: LS215_1209.
N-Acetyl-D-glucosamine 6-phosphate <=> D-Glucosamine 6-phosphate. N-Acetyl-D-glucosamine 6-phosphate + H2O <=> D-Glucosamine 6-phosphate + Acetate (R02059, EC 3.5.1.25). Catalysed by N-acetylglucosamine-6-phosphate deacetylase: LS215_2802.
D-Glucose 6-phosphate <=> 1D-myo-Inositol 3-phosphate (R07324, EC 5.5.1.4). Catalysed by myo-inositol-1-phosphate synthase: LS215_1421, LS215_1910.
Lactosylceramide <=> Glucosylceramide. Lactosylceramide + H2O <=> Glucosylceramide + D-Galactose (R03355, EC 3.2.1.23). Catalysed by beta-galactosidase: LS215_2510.
Glutathione <=> Cys-Gly. Glutathione + H2O <=> Cys-Gly + L-Glutamate (R00494, EC 3.4.19.13). Catalysed by gamma-glutamyltranspeptidase / glutathione hydrolase: LS215_2306.
Glutathione <=> (5-L-Glutamyl)-L-amino acid. Glutathione + L-Amino acid <=> Cys-Gly + (5-L-Glutamyl)-L-amino acid (R01262, EC 2.3.2.2). Catalysed by gamma-glutamyltranspeptidase / glutathione hydrolase: LS215_2306.
R-S-Glutathione <=> R-S-Cysteinylglycine. R-S-Glutathione + H2O <=> R-S-Cysteinylglycine + L-Glutamate (R03916, EC 2.3.2.2). Catalysed by gamma-glutamyltranspeptidase / glutathione hydrolase: LS215_2306.
Peptide <=> L-Proline. Peptide + H2O <=> L-Proline + Peptide (R00135, EC 3.4.11.5). Catalysed by proline iminopeptidase: LS215_2414.
L-Asparagine <=> L-Aspartate. L-Asparagine + H2O <=> L-Aspartate + Ammonia (R00485, EC 3.5.1.1). Catalysed by L-asparaginase / beta-aspartyl-peptidase: LS215_0178.
ITP <=> IDP. ITP + H2O <=> IDP + Orthophosphate (R00719, EC 3.6.1.73). Catalysed by inosine/xanthosine triphosphatase: LS215_0048.
ITP <=> IMP. ITP + H2O <=> IMP + Diphosphate (R00720, EC 3.6.1.66). Catalysed by XTP/dITP diphosphohydrolase: LS215_1803.
ITP <=> IDP. ATP + IDP <=> ADP + ITP (R00722, EC 2.7.4.6). Catalysed by nucleoside-diphosphate kinase: LS215_2017.
Ethanol <=> Acetaldehyde. Ethanol + NAD+ <=> Acetaldehyde + NADH + H+ (R00754, EC 1.1.1.1). Catalysed by alcohol dehydrogenase, propanol-preferring: LS215_0320, LS215_0432, LS215_0750.
D-Sorbitol <=> D-Fructose. D-Sorbitol + NAD+ <=> D-Fructose + NADH + H+ (R00875, EC 1.1.1.14). Catalysed by L-iditol 2-dehydrogenase: LS215_0771, LS215_2293.
Dolichyl phosphate D-mannose <=> GDP-mannose + Dolichyl phosphate. GDP-mannose + Dolichyl phosphate <=> GDP + Dolichyl phosphate D-mannose (R01009, EC 2.4.1.83). Catalysed by dolichol-phosphate mannosyltransferase: LS215_2289.
D-Ribose <=> D-Ribose 5-phosphate. ATP + D-Ribose <=> ADP + D-Ribose 5-phosphate (R01051, EC 2.7.1.15). Catalysed by ribokinase: LS215_0269, LS215_2276.
ADP-ribose <=> D-Ribose 5-phosphate. ADP-ribose + H2O <=> AMP + D-Ribose 5-phosphate (R01054, EC 3.6.1.13, 3.6.1.-). Catalysed by ADP-ribose diphosphatase: LS215_2949.
2-Oxosuccinamate <=> Oxaloacetate. 2-Oxosuccinamate + H2O <=> Oxaloacetate + Ammonia (R00348, EC 3.5.1.3). Catalysed by omega-amidase: LS215_2249.
5-Methylcytosine <=> Thymine. 5-Methylcytosine + H2O <=> Thymine + Ammonia (R01411, EC 3.5.4.1). Catalysed by cytosine/creatinine deaminase: LS215_2712.
2-Dehydro-3-deoxy-D-xylonate <=> D-Arabinonate. D-Arabinonate <=> 2-Dehydro-3-deoxy-D-xylonate + H2O (R03032, EC 4.2.1.5). Catalysed by D-arabinonate dehydratase: LS215_2408.
D-Arabinono-1,4-lactone <=> D-Arabinose. D-Arabinose + NADP+ <=> D-Arabinono-1,4-lactone + NADPH + H+ (R01575, EC 1.1.1.427). Catalysed by D-arabinose 1-dehydrogenase (NADP+): LS215_1090.
2-Dehydro-3-deoxy-D-xylonate <=> 2,5-Dioxopentanoate. 2-Dehydro-3-deoxy-D-xylonate <=> 2,5-Dioxopentanoate + H2O (R09186, EC 4.2.1.141). Catalysed by 2-dehydro-3-deoxy-D-arabinonate dehydratase: LS215_2412.
Cob(I)alamin <=> Cobamide coenzyme. ATP + Cob(I)alamin <=> Triphosphate + Cobamide coenzyme (R01492, EC 2.5.1.17). Catalysed by cob(I)alamin adenosyltransferase: LS215_1651, LS215_1867.
O-Acetyl-L-homoserine <=> L-Homocysteine. O-Acetyl-L-homoserine + Thiosulfate + Thioredoxin + H+ <=> L-Homocysteine + Sulfite + Thioredoxin disulfide + Acetate (R02026). Catalysed by cystathionine gamma-synthase: LS215_0196.
Nicotinamide D-ribonucleotide <=> NAD+. ATP + Nicotinamide D-ribonucleotide <=> Diphosphate + NAD+ (R00137, EC 2.7.7.1). Catalysed by nicotinamide-nucleotide adenylyltransferase: LS215_1994.
L-Rhamnonate <=> 2-Dehydro-3-deoxy-L-rhamnonate. L-Rhamnonate <=> 2-Dehydro-3-deoxy-L-rhamnonate + H2O (R03774, EC 4.2.1.90). Catalysed by L-rhamnonate dehydratase: LS215_1091.
2-Deoxy-D-ribose 5-phosphate <=> Deoxyribose. 2-Deoxy-D-ribose 5-phosphate + ADP <=> Deoxyribose + ATP (R02750, EC 2.7.1.15). Catalysed by ribokinase: LS215_0269, LS215_2276.
3-Oxoacyl-[acyl-carrier protein] <=> (3R)-3-Hydroxyacyl-[acyl-carrier protein]. (3R)-3-Hydroxyacyl-[acyl-carrier protein] + NADP+ <=> 3-Oxoacyl-[acyl-carrier protein] + NADPH + H+ (R02767, EC 1.1.1.100). Catalysed by 3-oxoacyl-[acyl-carrier protein] reductase: LS215_0086, LS215_0100, LS215_0319, LS215_1336, LS215_2416.
XTP <=> Xanthosine 5'-phosphate. XTP + H2O <=> Xanthosine 5'-phosphate + Diphosphate (R02720, EC 3.6.1.66). Catalysed by XTP/dITP diphosphohydrolase: LS215_1803.
Vinylacetyl-CoA <=> Crotonoyl-CoA (R03031, EC 5.3.3.3). Catalysed by 4-hydroxybutyryl-CoA dehydratase / vinylacetyl-CoA-Delta-isomerase: LS215_0322, LS215_2744.
O-Acetyl-L-homoserine <=> L-Cystathionine. O-Acetyl-L-homoserine + L-Cysteine <=> L-Cystathionine + Acetate (R03217, EC 2.5.1.48). Catalysed by cystathionine gamma-synthase: LS215_0196.
3-Hydroxyphenylacetate <=> 3,4-Dihydroxyphenylacetate. 3-Hydroxyphenylacetate + Oxygen + NADH + H+ <=> 3,4-Dihydroxyphenylacetate + NAD+ + H2O (R03299, EC 1.14.14.9). Catalysed by 4-hydroxyphenylacetate 3-monooxygenase: LS215_0936.
2-Carboxy-2,5-dihydro-5-oxofuran-2-acetate <=> 2-Oxo-2,3-dihydrofuran-5-acetate. 2-Carboxy-2,5-dihydro-5-oxofuran-2-acetate <=> 2-Oxo-2,3-dihydrofuran-5-acetate + CO2 (R03470, EC 4.1.1.44). Catalysed by 4-carboxymuconolactone decarboxylase: LS215_2600.
Carbamate <=> Carbamoyl phosphate. ATP + Carbamate <=> ADP + Carbamoyl phosphate (R01395, EC 6.3.5.5). Catalysed by carbamoyl-phosphate synthase large subunit: LS215_1601; carbamoyl-phosphate synthase small subunit: LS215_1602.
L-Selenocysteine <=> L-Alanine + Hydrogen selenide. L-Selenocysteine + Reduced acceptor <=> Hydrogen selenide + L-Alanine + Acceptor (R03599, EC 4.4.1.16). Catalysed by cysteine desulfurase / selenocysteine lyase: LS215_0032.
Aminoacetone <=> Methylglyoxal. Aminoacetone + H2O + Oxygen <=> Methylglyoxal + Ammonia + Hydrogen peroxide (R02529, EC 1.4.3.21). Catalysed by primary-amine oxidase: LS215_2856.
Phylloquinone <=> Phylloquinol. Phylloquinone + NADH + H+ <=> Phylloquinol + NAD+ (R03816, EC 1.6.5.2). Catalysed by NAD(P)H dehydrogenase (quinone): LS215_2380.
Glutaminyl-tRNA <=> L-Glutamyl-tRNA(Gln). Glutaminyl-tRNA + L-Glutamate + Orthophosphate + ADP <=> L-Glutamyl-tRNA(Gln) + L-Glutamine + ATP + H2O (R03905, EC 6.3.5.7). Catalysed by aspartyl-tRNA(Asn)/glutamyl-tRNA(Gln) amidotransferase subunit A: LS215_1356, LS215_1473; aspartyl-tRNA(Asn)/glutamyl-tRNA(Gln) amidotransferase subunit B: LS215_2013; aspartyl-tRNA(Asn)/glutamyl-tRNA(Gln) amidotransferase subunit C: LS215_1355; glutamyl-tRNA(Gln) amidotransferase subunit E: LS215_1377; glutamyl-tRNA(Gln) amidotransferase subunit D: LS215_1376.
2-Hydroxyglutarate <=> 2-Hydroxyglutaryl-CoA. Acetyl-CoA + 2-Hydroxyglutarate <=> Acetate + 2-Hydroxyglutaryl-CoA (R04000, EC 2.8.3.12). Catalysed by glutaconate CoA-transferase, subunit A: LS215_1238; glutaconate CoA-transferase, subunit B: LS215_1237.
3-Hydroxyisovaleryl-CoA <=> 3-Methylcrotonyl-CoA. 3-Hydroxyisovaleryl-CoA <=> 3-Methylcrotonyl-CoA + H2O (R04137, EC 4.2.1.17). Catalysed by enoyl-CoA hydratase: LS215_2850.
(2S,3S)-3-Hydroxy-2-methylbutanoyl-CoA <=> 2-Methylbut-2-enoyl-CoA. (2S,3S)-3-Hydroxy-2-methylbutanoyl-CoA <=> 2-Methylbut-2-enoyl-CoA + H2O (R04204, EC 4.2.1.17). Catalysed by enoyl-CoA hydratase: LS215_2850.
2-Methylbut-2-enoyl-CoA <=> (S)-2-Methylbutanoyl-CoA. (S)-2-Methylbutanoyl-CoA + Acceptor <=> 2-Methylbut-2-enoyl-CoA + Reduced acceptor (R03172, EC 1.3.8.7). Catalysed by acyl-CoA dehydrogenase: LS215_2388.
Phenylpropanoate <=> cis-3-(Carboxy-ethyl)-3,5-cyclo-hexadiene-1,2-diol. Phenylpropanoate + Oxygen + NADH + H+ <=> cis-3-(Carboxy-ethyl)-3,5-cyclo-hexadiene-1,2-diol + NAD+ (R06782, EC 1.14.12.19). Catalysed by 3-phenylpropionate/trans-cinnamate dioxygenase ferredoxin reductase component: LS215_0359.
L-Selenocysteine <=> L-Selenocystathionine. O-Phosphorylhomoserine + L-Selenocysteine <=> L-Selenocystathionine + Orthophosphate (R04944, EC 2.5.1.48). Catalysed by cystathionine gamma-synthase: LS215_0196.
Selenohomocysteine <=> L-Selenomethionine. Selenohomocysteine + 5-Methyltetrahydropteroyltri-L-glutamate <=> L-Selenomethionine + Tetrahydropteroyltri-L-glutamate (R09365, EC 2.1.1.14). Catalysed by 5-methyltetrahydropteroyltriglutamate--homocysteine methyltransferase: LS215_1824, LS215_1825.
L-Selenomethionine <=> Selenomethionyl-tRNA(Met). ATP + L-Selenomethionine + tRNA(Met) <=> AMP + Diphosphate + Selenomethionyl-tRNA(Met) (R04773, EC 6.1.1.10). Catalysed by methionyl-tRNA synthetase: LS215_1678.
L-Selenocysteine <=> L-Selenocystathionine. O-Succinyl-L-homoserine + L-Selenocysteine <=> L-Selenocystathionine + Succinate (R04946, EC 2.5.1.48). Catalysed by cystathionine gamma-synthase: LS215_0196.
D-Urobilinogen <=> Bilirubin beta-diglucuronide. Bilirubin beta-diglucuronide + 2 H2O + 3 Reduced acceptor <=> D-Urobilinogen + 2 D-Glucuronate + 3 Acceptor (R04979, EC 3.2.1.31). Catalysed by beta-glucuronidase: LS215_2491.
trans-3-Chloroallyl aldehyde <=> trans-3-Chloro-2-propene-1-ol. trans-3-Chloro-2-propene-1-ol + NAD+ <=> trans-3-Chloroallyl aldehyde + NADH + H+ (R05233, EC 1.1.1.1). Catalysed by alcohol dehydrogenase, propanol-preferring: LS215_0320, LS215_0432, LS215_0750.
cis-3-Chloroallyl aldehyde <=> cis-3-Chloro-2-propene-1-ol. cis-3-Chloro-2-propene-1-ol + NAD+ <=> cis-3-Chloroallyl aldehyde + NADH + H+ (R05234, EC 1.1.1.1). Catalysed by alcohol dehydrogenase, propanol-preferring: LS215_0320, LS215_0432, LS215_0750.
Chloroacetic acid <=> Glycolate. Chloroacetic acid + H2O <=> Glycolate + Hydrochloric acid (R05287, EC 3.8.1.2). Catalysed by 2-haloacid dehalogenase: LS215_1169.
2-Chloromaleylacetate <=> 2-Maleylacetate. 2-Chloromaleylacetate + NADH <=> 2-Maleylacetate + NAD+ + Cl- (R05355, EC 1.3.1.32). Catalysed by maleylacetate reductase: LS215_0311.
cis-2-Chloro-4-carboxymethylenebut-2-en-1,4-olide <=> 2-Chloromaleylacetate. cis-2-Chloro-4-carboxymethylenebut-2-en-1,4-olide + H2O <=> 2-Chloromaleylacetate (R05511, EC 3.1.1.45). Catalysed by carboxymethylenebutenolidase: LS215_0450.
Cobalt-precorrin 3 <=> Cobalt-precorrin 4. Cobalt-precorrin 3 + S-Adenosyl-L-methionine <=> Cobalt-precorrin 4 + S-Adenosyl-L-homocysteine (R05809, EC 2.1.1.131). Catalysed by precorrin-3B C17-methyltransferase / cobalt-factor III methyltransferase: LS215_0112.
(R)-Lipoate <=> Lipoyl-AMP. ATP + (R)-Lipoate <=> Diphosphate + Lipoyl-AMP (R07770, EC 6.3.1.20). Catalysed by lipoate---protein ligase: LS215_1211, LS215_1256, LS215_2376, LS215_2379.
4-Fluoromuconolactone <=> 2-Maleylacetate. 4-Fluoromuconolactone + H2O <=> 2-Maleylacetate + Hydrofluoric acid (R08121, EC 3.1.1.45). Catalysed by carboxymethylenebutenolidase: LS215_0450.
(R)-Lipoate <=> Enzyme N6-(lipoyl)lysine. ATP + (R)-Lipoate + [Lipoyl-carrier protein]-L-lysine <=> Protein N6-(lipoyl)lysine + AMP + Diphosphate (R11143, EC 6.3.1.20). Catalysed by lipoate---protein ligase: LS215_1211, LS215_1256, LS215_2376, LS215_2379.
(R)-Lipoate <=> Lipoylprotein. ATP + (R)-Lipoate + Glycine cleavage system H <=> Lipoylprotein + AMP + Diphosphate (R12433, EC 6.3.1.20). Catalysed by lipoate---protein ligase: LS215_1211, LS215_1256, LS215_2376, LS215_2379.
Dihydrolipoate <=> Dihydrolipoyl-AMP. ATP + Dihydrolipoate <=> Dihydrolipoyl-AMP + Diphosphate (R12434). Catalysed by lipoate---protein ligase: LS215_1211, LS215_1256, LS215_2376, LS215_2379.

[Other genes on the map]
LS215_0955: plasma-membrane proton-efflux P-type ATPase [K01535; EC 7.1.2.1]
LS215_1674: ATP synthase, A subunit [K02117; EC 7.1.2.2, 7.2.2.1]
LS215_1673: ATP synthase, B subunit [K02118]
LS215_1672: V-type ATPase, D subunit [K02120]
LS215_1675: H+transporting two-sector ATPase E subunit [K02121]
LS215_1676: Vacuolar H+transporting two-sector ATPase F subunit [K02122]
LS215_1677: V-type ATPase 116 kDa subunit [K02123]
LS215_1670: H+transporting two-sector ATPase C subunit [K02124]
LS215_0853: TQO small subunit DoxA domain protein [K16936; EC 1.8.5.2]
LS215_0852: TQO small subunit DoxD [K16937; EC 1.8.5.2]
LS215_2819: quinol oxidase (SoxABC), cytochrome b subunit, C-terminal part (SoxC) [K24007]
LS215_2818: Cytochrome b/b6 domain protein [K24008]
LS215_2817: cytochrome c oxidase subunit I [K24009; EC 7.1.1.4]
LS215_2816: cytochrome c oxidase subunit II [K24010; EC 7.1.1.4]
LS215_2551: Cytochrome-c oxidase [K24011; EC 7.1.1.4]

[Modules complete in this genome]
Shikimate pathway, phosphoenolpyruvate + erythrose-4P => chorismate (M00022)
Tryptophan biosynthesis, chorismate => tryptophan (M00023)
C10-C20 isoprenoid biosynthesis, bacteria (M00364)
C10-C20 isoprenoid biosynthesis, archaea (M00365)
Lysine biosynthesis, mediated by LysW, 2-aminoadipate => lysine (M00031)
Adenine ribonucleotide biosynthesis, IMP => ADP,ATP (M00049)
De novo pyrimidine biosynthesis, glutamine (+ PRPP) => UMP (M00051)
Pyrimidine ribonucleotide biosynthesis, UMP => UDP/UTP,CDP/CTP (M00052)
Non-phosphorylative Entner-Doudoroff pathway, gluconate/galactonate => glycerate (M00309)
Deoxyribonucleotide biosynthesis, ADP/GDP/CDP/UDP => dATP/dGTP/dCTP/dUTP (M00053)
beta-Oxidation, acyl-CoA synthesis (M00086)
Succinate dehydrogenase, prokaryotes (M00149)
Citrate cycle, first carbon oxidation, oxaloacetate => 2-oxoglutarate (M00010)
Citrate cycle, second carbon oxidation, 2-oxoglutarate => oxaloacetate (M00011)
Glyoxylate cycle (M00012)
Glycolysis, core module involving three-carbon compounds (M00002)
Gluconeogenesis, oxaloacetate => fructose-6P (M00003)
PRPP biosynthesis, ribose-5P => PRPP (M00005)
Hydroxypropionate-hydroxybutylate cycle (M00375)
Citrate cycle (TCA cycle, Krebs cycle) (M00009)
Threonine biosynthesis, aspartate => homoserine => threonine (M00018)
C5 isoprenoid biosynthesis, mevalonate pathway (M00095)
Propanoyl-CoA metabolism, propanoyl-CoA => succinyl-CoA (M00741)
Ornithine biosynthesis, mediated by LysW, glutamate => ornithine (M00763)
Glycine cleavage system (M00621)
Semi-phosphorylative Entner-Doudoroff pathway, gluconate/galactonate => glycerate-3P (M00633)
Pentose phosphate pathway, archaea, fructose-6P => ribose-5P (M00580)
Leucine biosynthesis, 2-oxoisovalerate => 2-oxoisocaproate (M00432)
CAM (Crassulacean acid metabolism), dark (M00168)
Pyruvate oxidation, pyruvate => acetyl-CoA (M00307)
Arginine biosynthesis, ornithine => arginine (M00844)
dTDP-L-Rha biosynthesis, Glc-1P => dTDP-L-Rha (M00793)
Molybdenum cofactor biosynthesis, GTP => molybdenum cofactor (M00880)
UDP-GlcNAc biosynthesis, prokaryotes, Fru-6P => UDP-GlcNAc (M00909)
Pyridoxal phosphate biosynthesis, R5P + glyceraldehyde-3P + glutamine => pyridoxal-P (M00916)
Thiamine biosynthesis, archaea, AIR (+ NAD+) => TMP/TPP (M00896)
UDP-GalNAc biosynthesis, Fru-6P => UDP-GalNAc (M01002)
Sulfur reduction, sulfur => sulfide (M00986)

[Related pathways]
Glycolysis / Gluconeogenesis; Citrate cycle (TCA cycle); Pentose phosphate pathway; Pentose and glucuronate interconversions; Fructose and mannose metabolism; Galactose metabolism; Ascorbate and aldarate metabolism; Fatty acid biosynthesis; Fatty acid degradation; Ubiquinone and other terpenoid-quinone biosynthesis; Oxidative phosphorylation; Arginine biosynthesis; Purine metabolism; Pyrimidine metabolism; Alanine, aspartate and glutamate metabolism; Glycine, serine and threonine metabolism; Monobactam biosynthesis; Cysteine and methionine metabolism; Valine, leucine and isoleucine degradation; Valine, leucine and isoleucine biosynthesis; Lysine biosynthesis; Lysine degradation; Arginine and proline metabolism; Histidine metabolism; Tyrosine metabolism; Phenylalanine metabolism; Chlorocyclohexane and chlorobenzene degradation; Benzoate degradation; Fluorobenzoate degradation; Tryptophan metabolism; Phenylalanine, tyrosine and tryptophan biosynthesis; Novobiocin biosynthesis; beta-Alanine metabolism; Taurine and hypotaurine metabolism; Selenocompound metabolism; Cyanoamino acid metabolism; D-Amino acid metabolism; Glutathione metabolism; Starch and sucrose metabolism; Other glycan degradation; Amino sugar and nucleotide sugar metabolism; Streptomycin biosynthesis; Polyketide sugar unit biosynthesis; Acarbose and validamycin biosynthesis; Glycerolipid metabolism; Inositol phosphate metabolism; Glycerophospholipid metabolism; alpha-Linolenic acid metabolism; Pyruvate metabolism; Toluene degradation; Chloroalkane and chloroalkene degradation; Naphthalene degradation; Aminobenzoate degradation; Glyoxylate and dicarboxylate metabolism; Propanoate metabolism; Styrene degradation; Butanoate metabolism; C5-Branched dibasic acid metabolism; One carbon pool by folate; Methane metabolism; Carbon fixation by Calvin cycle; Other carbon fixation pathways; Thiamine metabolism; Riboflavin metabolism; Vitamin B6 metabolism; Nicotinate and nicotinamide metabolism; Pantothenate and CoA biosynthesis; Biotin metabolism; Lipoic acid metabolism; Folate biosynthesis; Porphyrin metabolism; Terpenoid backbone biosynthesis; Pinene, camphor and geraniol degradation; Nitrogen metabolism; Sulfur metabolism; Degradation of flavonoids
